Pathway: Biosynthesis of secondary metabolites - Deinococcus aquaticus (part 1 of 2)
KEGG pathway daqu01110
Organism: Deinococcus aquaticus (Prokaryotes > Bacteria > Deinococcota > Deinococcus)
Projected from a reference pathway through KEGG orthologs, so not all of it need apply to this organism.
Class: Pathway map

Valine/isoleucine biosynthesis, pyruvate => valine / 2-oxobutanoate => isoleucine (module M00019, complete in this genome)
1) Pyruvate <=> (S)-2-Acetolactate. (S)-2-Acetolactate + CO2 <=> 2 Pyruvate (R00226, EC 2.2.1.6). Catalysed by acetolactate synthase I/II/III large subunit: ilvB (M8445_14760); acetolactate synthase I/III small subunit: ilvN (M8445_14755).
2) (S)-2-Acetolactate <=> 3-Hydroxy-3-methyl-2-oxobutanoic acid (R05071, EC 1.1.1.86). Catalysed by ketol-acid reductoisomerase: ilvC (M8445_14750).
3) 3-Hydroxy-3-methyl-2-oxobutanoic acid <=> (R)-2,3-Dihydroxy-3-methylbutanoate. (R)-2,3-Dihydroxy-3-methylbutanoate + NADP+ <=> 3-Hydroxy-3-methyl-2-oxobutanoic acid + NADPH + H+ (R04440, EC 1.1.1.86). Catalysed by ketol-acid reductoisomerase: ilvC.
Alternative to steps 2-3: (S)-2-Acetolactate => (R)-2,3-Dihydroxy-3-methylbutanoate. (R)-2,3-Dihydroxy-3-methylbutanoate + NADP+ <=> (S)-2-Acetolactate + NADPH + H+ (R04439, EC 1.1.1.86). Catalysed by ketol-acid reductoisomerase: ilvC.
4) (R)-2,3-Dihydroxy-3-methylbutanoate <=> 3-Methyl-2-oxobutanoic acid. (R)-2,3-Dihydroxy-3-methylbutanoate <=> 3-Methyl-2-oxobutanoic acid + H2O (R04441, EC 4.2.1.9). Catalysed by dihydroxy-acid dehydratase: ilvD (M8445_13715).
5) 3-Methyl-2-oxobutanoic acid <=> L-Valine. L-Valine + 2-Oxoglutarate <=> 3-Methyl-2-oxobutanoic acid + L-Glutamate (R01214, EC 2.6.1.42). Catalysed by branched-chain amino acid aminotransferase: M8445_09550.
6) New starting compound: 2-Oxobutanoate <=> (S)-2-Aceto-2-hydroxybutanoate. Pyruvate + 2-Oxobutanoate <=> (S)-2-Aceto-2-hydroxybutanoate + CO2 (R08648, EC 2.2.1.6). Catalysed by acetolactate synthase I/II/III large subunit: ilvB; acetolactate synthase I/III small subunit: ilvN.
7) (S)-2-Aceto-2-hydroxybutanoate <=> (R)-3-Hydroxy-3-methyl-2-oxopentanoate (R05069, EC 1.1.1.86). Catalysed by ketol-acid reductoisomerase: ilvC.
8) (R)-3-Hydroxy-3-methyl-2-oxopentanoate <=> (R)-2,3-Dihydroxy-3-methylpentanoate. (R)-2,3-Dihydroxy-3-methylpentanoate + NADP+ <=> (R)-3-Hydroxy-3-methyl-2-oxopentanoate + NADPH + H+ (R05068, EC 1.1.1.86). Catalysed by ketol-acid reductoisomerase: ilvC.
9) (R)-2,3-Dihydroxy-3-methylpentanoate <=> (S)-3-Methyl-2-oxopentanoic acid. (R)-2,3-Dihydroxy-3-methylpentanoate <=> (S)-3-Methyl-2-oxopentanoic acid + H2O (R05070, EC 4.2.1.9). Catalysed by dihydroxy-acid dehydratase: ilvD.
10) (S)-3-Methyl-2-oxopentanoic acid <=> L-Isoleucine. L-Isoleucine + 2-Oxoglutarate <=> (S)-3-Methyl-2-oxopentanoic acid + L-Glutamate (R02199, EC 2.6.1.42). Catalysed by branched-chain amino acid aminotransferase: M8445_09550.

Histidine biosynthesis, PRPP => histidine (module M00026, complete in this genome)
1) 5-Phospho-alpha-D-ribose 1-diphosphate <=> 1-(5-Phospho-D-ribosyl)-ATP. 1-(5-Phospho-D-ribosyl)-ATP + Diphosphate <=> ATP + 5-Phospho-alpha-D-ribose 1-diphosphate (R01071, EC 2.4.2.17). Catalysed by ATP phosphoribosyltransferase: hisG (M8445_10325); ATP phosphoribosyltransferase regulatory subunit: M8445_10330.
2) 1-(5-Phospho-D-ribosyl)-ATP <=> Phosphoribosyl-AMP. 1-(5-Phospho-D-ribosyl)-ATP + H2O <=> Phosphoribosyl-AMP + Diphosphate (R04035, EC 3.6.1.31). Catalysed by phosphoribosyl-AMP cyclohydrolase / phosphoribosyl-ATP pyrophosphohydrolase: hisIE (M8445_08225).
3) Phosphoribosyl-AMP <=> 5-(5-Phospho-D-ribosylaminoformimino)-1-(5-phosphoribosyl)-imidazole-4-carboxamide. Phosphoribosyl-AMP + H2O <=> 5-(5-Phospho-D-ribosylaminoformimino)-1-(5-phosphoribosyl)-imidazole-4-carboxamide (R04037, EC 3.5.4.19). Catalysed by phosphoribosyl-AMP cyclohydrolase / phosphoribosyl-ATP pyrophosphohydrolase: hisIE.
4) 5-(5-Phospho-D-ribosylaminoformimino)-1-(5-phosphoribosyl)-imidazole-4-carboxamide <=> N-(5'-Phospho-D-1'-ribulosylformimino)-5-amino-1-(5''-phospho-D-ribosyl)-4-imidazolecarboxamide (R04640, EC 5.3.1.16). Catalysed by phosphoribosylformimino-5-aminoimidazole carboxamide ribotide isomerase: hisA (M8445_03815).
5) N-(5'-Phospho-D-1'-ribulosylformimino)-5-amino-1-(5''-phospho-D-ribosyl)-4-imidazolecarboxamide <=> D-erythro-1-(Imidazol-4-yl)glycerol 3-phosphate. N-(5'-Phospho-D-1'-ribulosylformimino)-5-amino-1-(5''-phospho-D-ribosyl)-4-imidazolecarboxamide + L-Glutamine <=> D-erythro-1-(Imidazol-4-yl)glycerol 3-phosphate + 1-(5'-Phosphoribosyl)-5-amino-4-imidazolecarboxamide + L-Glutamate (R04558, EC 4.3.2.10). Catalysed by imidazole glycerol-phosphate synthase subunit HisF: hisF (M8445_08230); imidazole glycerol-phosphate synthase subunit HisH: hisH (M8445_09545).
6) D-erythro-1-(Imidazol-4-yl)glycerol 3-phosphate <=> 3-(Imidazol-4-yl)-2-oxopropyl phosphate. D-erythro-1-(Imidazol-4-yl)glycerol 3-phosphate <=> 3-(Imidazol-4-yl)-2-oxopropyl phosphate + H2O (R03457, EC 4.2.1.19). Catalysed by imidazoleglycerol-phosphate dehydratase: hisB (M8445_09540).
7) 3-(Imidazol-4-yl)-2-oxopropyl phosphate <=> L-Histidinol phosphate. L-Histidinol phosphate + 2-Oxoglutarate <=> 3-(Imidazol-4-yl)-2-oxopropyl phosphate + L-Glutamate (R03243, EC 2.6.1.9). Catalysed by histidinol-phosphate aminotransferase: hisC (M8445_03850), M8445_15610.
8) L-Histidinol phosphate <=> L-Histidinol. L-Histidinol phosphate + H2O <=> L-Histidinol + Orthophosphate (R03013, EC 3.1.3.15). Catalysed by histidinol-phosphatase (PHP family): M8445_01510.
9) L-Histidinol <=> L-Histidinal. L-Histidinol + NAD+ <=> L-Histidinal + NADH + H+ (R03012, EC 1.1.1.23). Catalysed by histidinol dehydrogenase: hisD (M8445_02285).
10) L-Histidinal <=> L-Histidine. L-Histidinal + H2O + NAD+ <=> L-Histidine + NADH + H+ (R01163, EC 1.1.1.23). Catalysed by histidinol dehydrogenase: hisD.

C5 isoprenoid biosynthesis, non-mevalonate pathway (module M00096, complete in this genome)
1) D-Glyceraldehyde 3-phosphate + Pyruvate <=> 1-Deoxy-D-xylulose 5-phosphate. Pyruvate + D-Glyceraldehyde 3-phosphate <=> 1-Deoxy-D-xylulose 5-phosphate + CO2 (R05636, EC 2.2.1.7). Catalysed by 1-deoxy-D-xylulose-5-phosphate synthase: dxs (M8445_09695).
2) 1-Deoxy-D-xylulose 5-phosphate <=> 2-C-Methyl-D-erythritol 4-phosphate. 2-C-Methyl-D-erythritol 4-phosphate + NADP+ <=> 1-Deoxy-D-xylulose 5-phosphate + NADPH + H+ (R05688, EC 1.1.1.267). Catalysed by 1-deoxy-D-xylulose-5-phosphate reductoisomerase: dxr (M8445_10805).
3) 2-C-Methyl-D-erythritol 4-phosphate <=> 4-(Cytidine 5'-diphospho)-2-C-methyl-D-erythritol. 2-C-Methyl-D-erythritol 4-phosphate + CTP <=> 4-(Cytidine 5'-diphospho)-2-C-methyl-D-erythritol + Diphosphate (R05633, EC 2.7.7.60). Catalysed by 2-C-methyl-D-erythritol 4-phosphate cytidylyltransferase: ispD (M8445_05325).
4) 4-(Cytidine 5'-diphospho)-2-C-methyl-D-erythritol <=> 2-Phospho-4-(cytidine 5'-diphospho)-2-C-methyl-D-erythritol. 4-(Cytidine 5'-diphospho)-2-C-methyl-D-erythritol + ATP <=> 2-Phospho-4-(cytidine 5'-diphospho)-2-C-methyl-D-erythritol + ADP (R05634, EC 2.7.1.148). Catalysed by 4-diphosphocytidyl-2-C-methyl-D-erythritol kinase: M8445_05320.
5) 2-Phospho-4-(cytidine 5'-diphospho)-2-C-methyl-D-erythritol <=> 2-C-Methyl-D-erythritol 2,4-cyclodiphosphate. 2-Phospho-4-(cytidine 5'-diphospho)-2-C-methyl-D-erythritol <=> 2-C-Methyl-D-erythritol 2,4-cyclodiphosphate + CMP (R05637, EC 4.6.1.12). Catalysed by 2-C-methyl-D-erythritol 2,4-cyclodiphosphate synthase: ispF (M8445_02765).
6) 2-C-Methyl-D-erythritol 2,4-cyclodiphosphate <=> 1-Hydroxy-2-methyl-2-butenyl 4-diphosphate. 2-C-Methyl-D-erythritol 2,4-cyclodiphosphate + 2 Reduced ferredoxin <=> 1-Hydroxy-2-methyl-2-butenyl 4-diphosphate + H2O + 2 Oxidized ferredoxin (R08689, EC 1.17.7.1). Catalysed by (E)-4-hydroxy-3-methylbut-2-enyl-diphosphate synthase: ispG (M8445_13300). Alternatively: 1-Hydroxy-2-methyl-2-butenyl 4-diphosphate + H2O + Oxidized flavodoxin <=> 2-C-Methyl-D-erythritol 2,4-cyclodiphosphate + Reduced flavodoxin (R10859, EC 1.17.7.3). Catalysed by (E)-4-hydroxy-3-methylbut-2-enyl-diphosphate synthase: ispG.
7) 1-Hydroxy-2-methyl-2-butenyl 4-diphosphate <=> Isopentenyl diphosphate. 1-Hydroxy-2-methyl-2-butenyl 4-diphosphate + 2 Reduced ferredoxin + 2 H+ <=> Isopentenyl diphosphate + 2 Oxidized ferredoxin + H2O (R05884, EC 1.17.7.4). Catalysed by 4-hydroxy-3-methylbut-2-en-1-yl diphosphate reductase: ispH (M8445_13820).
8) Isopentenyl diphosphate <=> Dimethylallyl diphosphate (R01123, EC 5.3.3.2). Catalysed by isopentenyl-diphosphate Delta-isomerase: fni (M8445_09645).

Shikimate pathway, phosphoenolpyruvate + erythrose-4P => chorismate (module M00022, complete in this genome)
1) Phosphoenolpyruvate + D-Erythrose 4-phosphate <=> 2-Dehydro-3-deoxy-D-arabino-heptonate 7-phosphate. Phosphoenolpyruvate + D-Erythrose 4-phosphate + H2O <=> 2-Dehydro-3-deoxy-D-arabino-heptonate 7-phosphate + Orthophosphate (R01826, EC 2.5.1.54). Catalysed by 3-deoxy-7-phosphoheptulonate synthase: M8445_00850; 3-deoxy-7-phosphoheptulonate synthase / chorismate mutase: M8445_09800.
2) 2-Dehydro-3-deoxy-D-arabino-heptonate 7-phosphate <=> 3-Dehydroquinate. 2-Dehydro-3-deoxy-D-arabino-heptonate 7-phosphate <=> 3-Dehydroquinate + Orthophosphate (R03083, EC 4.2.3.4). Catalysed by 3-dehydroquinate synthase: aroB (M8445_09950).
3) 3-Dehydroquinate <=> 3-Dehydroshikimate. 3-Dehydroquinate <=> 3-Dehydroshikimate + H2O (R03084, EC 4.2.1.10). Catalysed by 3-dehydroquinate dehydratase II: aroQ (M8445_09945).
4) 3-Dehydroshikimate <=> Shikimate. Reaction R02413. No gene is listed for this step.
5) Shikimate <=> Shikimate 3-phosphate. ATP + Shikimate <=> ADP + Shikimate 3-phosphate (R02412, EC 2.7.1.71). Catalysed by shikimate kinase: M8445_09955.
6) Shikimate 3-phosphate <=> 5-O-(1-Carboxyvinyl)-3-phosphoshikimate. Phosphoenolpyruvate + Shikimate 3-phosphate <=> Orthophosphate + 5-O-(1-Carboxyvinyl)-3-phosphoshikimate (R03460, EC 2.5.1.19). Catalysed by 3-phosphoshikimate 1-carboxyvinyltransferase: aroA (M8445_09375).
7) 5-O-(1-Carboxyvinyl)-3-phosphoshikimate <=> Chorismate. 5-O-(1-Carboxyvinyl)-3-phosphoshikimate <=> Chorismate + Orthophosphate (R01714, EC 4.2.3.5). Catalysed by chorismate synthase: aroC (M8445_09960).

Tryptophan biosynthesis, chorismate => tryptophan (module M00023, complete in this genome)
1) Chorismate <=> Anthranilate. Chorismate + Ammonia <=> Anthranilate + Pyruvate + H2O (R00985, EC 4.1.3.27). Catalysed by anthranilate synthase component I: trpE (M8445_09395); anthranilate synthase component II: M8445_09400. Alternatively: Chorismate + L-Glutamine <=> Anthranilate + Pyruvate + L-Glutamate (R00986, EC 4.1.3.27). Catalysed by anthranilate synthase component I: trpE; anthranilate synthase component II: M8445_09400.
2) Anthranilate <=> N-(5-Phospho-D-ribosyl)anthranilate. N-(5-Phospho-D-ribosyl)anthranilate + Diphosphate <=> Anthranilate + 5-Phospho-alpha-D-ribose 1-diphosphate (R01073, EC 2.4.2.18). Catalysed by anthranilate phosphoribosyltransferase: trpD (M8445_09405).
3) N-(5-Phospho-D-ribosyl)anthranilate <=> 1-(2-Carboxyphenylamino)-1-deoxy-D-ribulose 5-phosphate (R03509, EC 5.3.1.24). Catalysed by phosphoribosylanthranilate isomerase: M8445_04370.
4) 1-(2-Carboxyphenylamino)-1-deoxy-D-ribulose 5-phosphate <=> Indoleglycerol phosphate. 1-(2-Carboxyphenylamino)-1-deoxy-D-ribulose 5-phosphate <=> Indoleglycerol phosphate + CO2 + H2O (R03508, EC 4.1.1.48). Catalysed by indole-3-glycerol phosphate synthase: trpC (M8445_11490).
5) Indoleglycerol phosphate <=> L-Tryptophan. L-Serine + Indoleglycerol phosphate <=> L-Tryptophan + D-Glyceraldehyde 3-phosphate + H2O (R02722, EC 4.2.1.20). Catalysed by tryptophan synthase alpha chain: trpA (M8445_12095); tryptophan synthase beta chain: trpB (M8445_12090).

Glyoxylate cycle (module M00012, complete in this genome)
1) Acetyl-CoA + Oxaloacetate <=> Citrate. Citrate + CoA <=> Acetyl-CoA + H2O + Oxaloacetate (R00351, EC 2.3.3.1). Catalysed by citrate synthase: M8445_08850.
2) Citrate <=> cis-Aconitate. Citrate <=> cis-Aconitate + H2O (R01325, EC 4.2.1.3). Catalysed by aconitate hydratase: acnA (M8445_01595).
3) cis-Aconitate <=> Isocitrate. Isocitrate <=> cis-Aconitate + H2O (R01900, EC 4.2.1.3). Catalysed by aconitate hydratase: acnA.
4) Isocitrate <=> Glyoxylate. Isocitrate <=> Succinate + Glyoxylate (R00479, EC 4.1.3.1). Catalysed by isocitrate/methylisocitrate lyase: aceA (M8445_13945).
5) Acetyl-CoA + Glyoxylate <=> (S)-Malate. (S)-Malate + CoA <=> Acetyl-CoA + H2O + Glyoxylate (R00472, EC 2.3.3.9). Catalysed by malate synthase: M8445_15945, aceB (M8445_15955).
6) (S)-Malate <=> Oxaloacetate. (S)-Malate + NAD+ <=> Oxaloacetate + NADH + H+ (R00342, EC 1.1.1.37). Catalysed by malate dehydrogenase: M8445_02790.

Threonine biosynthesis, aspartate => homoserine => threonine (module M00018, complete in this genome)
1) L-Aspartate <=> 4-Phospho-L-aspartate. ATP + L-Aspartate <=> ADP + 4-Phospho-L-aspartate (R00480, EC 2.7.2.4). Catalysed by aspartate kinase: M8445_12910.
2) 4-Phospho-L-aspartate <=> L-Aspartate 4-semialdehyde. L-Aspartate 4-semialdehyde + Orthophosphate + NADP+ <=> 4-Phospho-L-aspartate + NADPH + H+ (R02291, EC 1.2.1.11). Catalysed by aspartate-semialdehyde dehydrogenase: M8445_01185.
3) L-Aspartate 4-semialdehyde <=> L-Homoserine. L-Homoserine + NAD+ <=> L-Aspartate 4-semialdehyde + NADH + H+ (R01773, EC 1.1.1.3). Catalysed by homoserine dehydrogenase: M8445_01435. Alternatively: L-Homoserine + NADP+ <=> L-Aspartate 4-semialdehyde + NADPH + H+ (R01775, EC 1.1.1.3). Catalysed by homoserine dehydrogenase: M8445_01435.
4) L-Homoserine <=> O-Phospho-L-homoserine. ATP + L-Homoserine <=> ADP + O-Phospho-L-homoserine (R01771, EC 2.7.1.39). Catalysed by homoserine kinase: thrB (M8445_05625).
5) O-Phospho-L-homoserine <=> L-Threonine. O-Phospho-L-homoserine + H2O <=> L-Threonine + Orthophosphate (R01466, EC 4.2.3.1). Catalysed by threonine synthase: thrC (M8445_05220).

Lycopene biosynthesis, geranylgeranyl-PP => lycopene (module M00097, complete in this genome)
1) Geranylgeranyl diphosphate <=> Prephytoene diphosphate. 2 Geranylgeranyl diphosphate <=> Diphosphate + Prephytoene diphosphate (R02065, EC 2.5.1.32). Catalysed by 15-cis-phytoene synthase: M8445_14920.
2) Prephytoene diphosphate <=> 15-cis-Phytoene. Prephytoene diphosphate <=> Diphosphate + 15-cis-Phytoene (R04218, EC 2.5.1.32). Catalysed by 15-cis-phytoene synthase: M8445_14920.
3) 15-cis-Phytoene <=> 15,9'-dicis-Phytofluene. Reaction R09653. No gene is listed for this step.
4) 15,9'-dicis-Phytofluene <=> 9,15,9'-tricis-zeta-Carotene. Reaction R09654. No gene is listed for this step.
5) 9,15,9'-tricis-zeta-Carotene <=> 9,9'-dicis-zeta-Carotene. Reaction R09655. No gene is listed for this step.
6) 9,9'-dicis-zeta-Carotene <=> 7,9,9'-tricis-Neurosporene. Reaction R09656. No gene is listed for this step.
7) 7,9,9'-tricis-Neurosporene <=> 7,9,7',9'-tetracis-Lycopene. Reaction R09658. No gene is listed for this step.
8) 7,9,7',9'-tetracis-Lycopene <=> Lycopene. Reaction R07512. No gene is listed for this step.
9) From the product of step 2: 15-cis-Phytoene <=> all-trans-Phytofluene. 15-cis-Phytoene + Acceptor <=> all-trans-Phytofluene + Reduced acceptor (R09692, EC 1.3.99.28, 1.3.99.29, 1.3.99.31). Catalysed by phytoene desaturase: crtI (M8445_14925).
10) all-trans-Phytofluene <=> all-trans-zeta-Carotene. all-trans-Phytofluene + Acceptor <=> all-trans-zeta-Carotene + Reduced acceptor (R04787, EC 1.3.99.28, 1.3.99.29, 1.3.99.31). Catalysed by phytoene desaturase: crtI.
11) all-trans-zeta-Carotene <=> all-trans-Neurosporene. all-trans-zeta-Carotene + Reduced acceptor + Oxygen <=> all-trans-Neurosporene + 2 H2O + Acceptor (R04798, EC 1.3.99.26, 1.3.99.28, 1.3.99.31). Catalysed by phytoene desaturase: crtI.
12) all-trans-Neurosporene <=> Lycopene. all-trans-Neurosporene + Reduced acceptor + Oxygen <=> Lycopene + Acceptor + 2 H2O (R04800, EC 1.3.99.26, 1.3.99.31). Catalysed by phytoene desaturase: crtI.

Trehalose biosynthesis, D-glucose-1P => trehalose (module M00565, complete in this genome)
1) D-Glucose 1-phosphate <=> ADP-glucose. ATP + D-Glucose 1-phosphate <=> Diphosphate + ADP-glucose (R00948, EC 2.7.7.27). Catalysed by glucose-1-phosphate adenylyltransferase: glgC (M8445_12785).
2) ADP-glucose <=> Amylose. ADP-glucose + Amylose <=> ADP + Amylose (R02421, EC 2.4.1.21). Catalysed by starch synthase: M8445_10120.
3) Amylose <=> Starch (R02110, EC 2.4.1.18). Catalysed by 1,4-alpha-glucan branching enzyme: M8445_09560.
4) Starch <=> Maltodextrin. Starch + n H2O <=> (n+1) Maltodextrin (R11261, EC 3.2.1.68). Catalysed by isoamylase: glgX (M8445_07690).
5) Maltodextrin <=> 1-alpha-D-[(1->4)-alpha-D-Glucosyl](n-1)-alpha-D-glucopyranoside (R01824, EC 5.4.99.15). Catalysed by (1->4)-alpha-D-glucan 1-alpha-D-glucosylmutase: treY (M8445_08690).
6) 1-alpha-D-[(1->4)-alpha-D-Glucosyl](n-1)-alpha-D-glucopyranoside <=> alpha,alpha-Trehalose. 1-alpha-D-[(1->4)-alpha-D-Glucosyl](n-1)-alpha-D-glucopyranoside + H2O <=> alpha,alpha-Trehalose + Maltodextrin (R11256, EC 3.2.1.141). Catalysed by maltooligosyltrehalose trehalohydrolase: treZ (M8445_08695).

Leucine biosynthesis, 2-oxoisovalerate => 2-oxoisocaproate (module M00432, complete in this genome)
1) 3-Methyl-2-oxobutanoic acid + Acetyl-CoA <=> alpha-Isopropylmalate. alpha-Isopropylmalate + CoA <=> Acetyl-CoA + 3-Methyl-2-oxobutanoic acid + H2O (R01213, EC 2.3.3.13). Catalysed by 2-isopropylmalate synthase: M8445_14735.
2) alpha-Isopropylmalate <=> (2R,3S)-3-Isopropylmalate. alpha-Isopropylmalate <=> 2-Isopropylmaleate + H2O (R03968, EC 4.2.1.33). Catalysed by 3-isopropylmalate/(R)-2-methylmalate dehydratase large subunit: M8445_10680; 3-isopropylmalate/(R)-2-methylmalate dehydratase small subunit: M8445_10700. Then: (2R,3S)-3-Isopropylmalate <=> 2-Isopropylmaleate + H2O (R04001, EC 4.2.1.33). Catalysed by 3-isopropylmalate/(R)-2-methylmalate dehydratase large subunit: M8445_10680; 3-isopropylmalate/(R)-2-methylmalate dehydratase small subunit: M8445_10700.
3) (2R,3S)-3-Isopropylmalate => 4-Methyl-2-oxopentanoate. (2R,3S)-3-Isopropylmalate + NAD+ <=> (2S)-2-Isopropyl-3-oxosuccinate + NADH + H+ (R04426, EC 1.1.1.85). Catalysed by 3-isopropylmalate dehydrogenase: leuB (M8445_10705). Then: 4-Methyl-2-oxopentanoate + CO2 <=> (2S)-2-Isopropyl-3-oxosuccinate (R01652). Non-enzymatic.

dTDP-L-Rha biosynthesis, Glc-1P => dTDP-L-Rha (module M00793, complete in this genome)
1) D-Glucose 1-phosphate <=> dTDP-glucose. dTTP + D-Glucose 1-phosphate <=> Diphosphate + dTDP-glucose (R02328, EC 2.7.7.24). Catalysed by glucose-1-phosphate thymidylyltransferase: M8445_02050, rfbA (M8445_03355), M8445_03415.
2) dTDP-glucose <=> dTDP-4-oxo-6-deoxy-D-glucose. dTDP-glucose <=> dTDP-4-oxo-6-deoxy-D-glucose + H2O (R06513, EC 4.2.1.46). Catalysed by dTDP-glucose 4,6-dehydratase: rfbB (M8445_03360).
3) dTDP-4-oxo-6-deoxy-D-glucose <=> dTDP-4-dehydro-beta-L-rhamnose (R06514, EC 5.1.3.13). Catalysed by dTDP-4-dehydrorhamnose 3,5-epimerase: M8445_03350, rfbC (M8445_15075).
4) dTDP-4-dehydro-beta-L-rhamnose <=> dTDP-L-rhamnose. dTDP-L-rhamnose + NADP+ <=> dTDP-4-dehydro-beta-L-rhamnose + NADPH + H+ (R02777, EC 1.1.1.133). Catalysed by dTDP-4-dehydrorhamnose reductase: M8445_03345.

C10-C20 isoprenoid biosynthesis, bacteria (module M00364, complete in this genome)
1) Dimethylallyl diphosphate + Isopentenyl diphosphate <=> Geranyl diphosphate. Dimethylallyl diphosphate + Isopentenyl diphosphate <=> Diphosphate + Geranyl diphosphate (R01658, EC 2.5.1.1). Catalysed by geranylgeranyl diphosphate synthase, type II: M8445_11420.
2) Geranyl diphosphate + Isopentenyl diphosphate <=> trans,trans-Farnesyl diphosphate. Geranyl diphosphate + Isopentenyl diphosphate <=> Diphosphate + trans,trans-Farnesyl diphosphate (R02003, EC 2.5.1.10). Catalysed by geranylgeranyl diphosphate synthase, type II: M8445_11420.
3) trans,trans-Farnesyl diphosphate + Isopentenyl diphosphate <=> Geranylgeranyl diphosphate. trans,trans-Farnesyl diphosphate + Isopentenyl diphosphate <=> Diphosphate + Geranylgeranyl diphosphate (R02061, EC 2.5.1.29). Catalysed by geranylgeranyl diphosphate synthase, type II: M8445_11420.

Riboflavin biosynthesis, plants and bacteria, GTP => riboflavin/FMN/FAD (module M00125, partly present)
1) GTP <=> 2,5-Diamino-6-(5-phospho-D-ribosylamino)pyrimidin-4(3H)-one. GTP + 4 H2O <=> Formate + 2,5-Diamino-6-(5-phospho-D-ribosylamino)pyrimidin-4(3H)-one + 2 Orthophosphate (R00425, EC 3.5.4.25). Catalysed by 3,4-dihydroxy 2-butanone 4-phosphate synthase / GTP cyclohydrolase II: M8445_07010.
2) 2,5-Diamino-6-(5-phospho-D-ribosylamino)pyrimidin-4(3H)-one <=> 5-Amino-6-(5'-phosphoribosylamino)uracil. 2,5-Diamino-6-(5-phospho-D-ribosylamino)pyrimidin-4(3H)-one + H2O <=> 5-Amino-6-(5'-phosphoribosylamino)uracil + Ammonia (R03459, EC 3.5.4.26). Catalysed by diaminohydroxyphosphoribosylaminopyrimidine deaminase / 5-amino-6-(5-phosphoribosylamino)uracil reductase: ribD (M8445_07000).
3) 5-Amino-6-(5'-phosphoribosylamino)uracil <=> 5-Amino-6-(5'-phospho-D-ribitylamino)uracil. 5-Amino-6-(5'-phospho-D-ribitylamino)uracil + NADP+ <=> 5-Amino-6-(5'-phosphoribosylamino)uracil + NADPH + H+ (R03458, EC 1.1.1.193). Catalysed by diaminohydroxyphosphoribosylaminopyrimidine deaminase / 5-amino-6-(5-phosphoribosylamino)uracil reductase: ribD.
4) 5-Amino-6-(5'-phospho-D-ribitylamino)uracil <=> 5-Amino-6-(1-D-ribitylamino)uracil. Reaction R07280. No gene is listed for this step.
5) New starting compound: D-Ribulose 5-phosphate <=> L-3,4-Dihydroxybutan-2-one 4-phosphate. D-Ribulose 5-phosphate <=> L-3,4-Dihydroxybutan-2-one 4-phosphate + Formate (R07281, EC 4.1.99.12). Catalysed by 3,4-dihydroxy 2-butanone 4-phosphate synthase / GTP cyclohydrolase II: M8445_07010.
6) 5-Amino-6-(1-D-ribitylamino)uracil + L-3,4-Dihydroxybutan-2-one 4-phosphate <=> 6,7-Dimethyl-8-(D-ribityl)lumazine. 5-Amino-6-(1-D-ribitylamino)uracil + L-3,4-Dihydroxybutan-2-one 4-phosphate <=> 6,7-Dimethyl-8-(D-ribityl)lumazine + 2 H2O + Orthophosphate (R04457, EC 2.5.1.78). Catalysed by 6,7-dimethyl-8-ribityllumazine synthase: ribH (M8445_07015).
7) 6,7-Dimethyl-8-(D-ribityl)lumazine <=> Riboflavin. 2 6,7-Dimethyl-8-(D-ribityl)lumazine <=> Riboflavin + 5-Amino-6-(1-D-ribitylamino)uracil (R00066, EC 2.5.1.9). Catalysed by riboflavin synthase: M8445_07005.
8) Riboflavin <=> FMN. ATP + Riboflavin <=> ADP + FMN (R00549, EC 2.7.1.26). Catalysed by riboflavin kinase / FMN adenylyltransferase: ribF (M8445_09850).
9) FMN <=> FAD. ATP + FMN <=> Diphosphate + FAD (R00161, EC 2.7.7.2). Catalysed by riboflavin kinase / FMN adenylyltransferase: ribF.

Heme biosynthesis, plants and bacteria, glutamate => heme (module M00121, partly present)
1) L-Glutamate <=> L-Glutamyl-tRNA(Glu). tRNA(Glu) + L-Glutamate + ATP <=> L-Glutamyl-tRNA(Glu) + Diphosphate + AMP (R05578, EC 6.1.1.17). Catalysed by glutamyl-tRNA synthetase: gltX (M8445_01110), gluQRS (M8445_12085).
2) L-Glutamyl-tRNA(Glu) <=> (S)-4-Amino-5-oxopentanoate. L-Glutamyl-tRNA(Glu) + NADPH + H+ <=> (S)-4-Amino-5-oxopentanoate + tRNA(Glu) + NADP+ (R04109, EC 1.2.1.70). Catalysed by glutamyl-tRNA reductase: hemA (M8445_01995).
3) (S)-4-Amino-5-oxopentanoate <=> 5-Aminolevulinate. 5-Aminolevulinate <=> (S)-4-Amino-5-oxopentanoate (R02272, EC 5.4.3.8). Catalysed by glutamate-1-semialdehyde 2,1-aminomutase: hemL (M8445_01365).
4) 5-Aminolevulinate <=> Porphobilinogen. 2 5-Aminolevulinate <=> Porphobilinogen + 2 H2O (R00036, EC 4.2.1.24). Catalysed by porphobilinogen synthase: hemB (M8445_10620).
5) Porphobilinogen <=> Hydroxymethylbilane. 4 Porphobilinogen + H2O <=> Hydroxymethylbilane + 4 Ammonia (R00084, EC 2.5.1.61). Catalysed by hydroxymethylbilane synthase: hemC (M8445_03165).
6) Hydroxymethylbilane <=> Uroporphyrinogen III. Hydroxymethylbilane <=> Uroporphyrinogen III + H2O (R03165, EC 4.2.1.75). Catalysed by uroporphyrinogen III methyltransferase / synthase: cobA (M8445_02005).
7) Uroporphyrinogen III <=> Coproporphyrinogen III. Reaction R03197. No gene is listed for this step.
8) Coproporphyrinogen III <=> Protoporphyrinogen IX. Coproporphyrinogen III + 2 S-Adenosyl-L-methionine <=> Protoporphyrinogen IX + 2 CO2 + 2 L-Methionine + 2 5'-Deoxyadenosine (R06895, EC 1.3.98.3). Catalysed by oxygen-independent coproporphyrinogen III oxidase: M8445_04075.
9) Protoporphyrinogen IX => Protoporphyrin. Reaction R03222 or R09489 or R12605. No gene is listed for this step.
10) Protoporphyrin <=> Heme. Reaction R00310. No gene is listed for this step.

Siroheme biosynthesis, glutamyl-tRNA => siroheme (module M00846, partly present)
1) L-Glutamyl-tRNA(Glu) <=> (S)-4-Amino-5-oxopentanoate. Reaction R04109 (hemA), as in step 2 of module M00121.
2) (S)-4-Amino-5-oxopentanoate <=> 5-Aminolevulinate. Reaction R02272 (hemL), as in step 3 of module M00121.
3) 5-Aminolevulinate <=> Porphobilinogen. Reaction R00036 (hemB), as in step 4 of module M00121.
4) Porphobilinogen <=> Hydroxymethylbilane. Reaction R00084 (hemC), as in step 5 of module M00121.
5) Hydroxymethylbilane <=> Uroporphyrinogen III. Reaction R03165 (cobA), as in step 6 of module M00121.
6) Uroporphyrinogen III <=> Precorrin 2. 2 S-Adenosyl-L-methionine + Uroporphyrinogen III <=> 2 S-Adenosyl-L-homocysteine + Precorrin 2 (R03194, EC 2.1.1.107). Catalysed by uroporphyrinogen III methyltransferase / synthase: cobA.
7) Precorrin 2 <=> Sirohydrochlorin. Precorrin 2 + NAD+ <=> Sirohydrochlorin + NADH + H+ (R03947, EC 1.3.1.76). Catalysed by precorrin-2 dehydrogenase: M8445_02000.
8) Sirohydrochlorin <=> Siroheme. Reaction R02864. No gene is listed for this step.

Photorespiration (module M00532, partly present)
1) D-Ribulose 1,5-bisphosphate <=> 2-Phosphoglycolate + 3-Phospho-D-glycerate. Reaction R03140. No gene is listed for this step.
2) 2-Phosphoglycolate <=> Glycolate. Reaction R01334. No gene is listed for this step.
3) Glycolate + Oxygen <=> Glyoxylate + Hydrogen peroxide (R00475, EC 1.1.3.15). Catalysed by glycolate dehydrogenase FAD-linked subunit: M8445_11550; glycolate dehydrogenase iron-sulfur subunit: glcF (M8445_11545).
4) Hydrogen peroxide <=> Oxygen. 2 Hydrogen peroxide <=> Oxygen + 2 H2O (R00009, EC 1.11.1.6). Catalysed by catalase: M8445_09320.
5) From the product of step 3: Glyoxylate + L-Glutamate <=> 2-Oxoglutarate + Glycine. Glycine + 2-Oxoglutarate <=> Glyoxylate + L-Glutamate (R00372, EC 2.6.1.44, 2.6.1.-). Catalysed by alanine-glyoxylate transaminase / serine-glyoxylate transaminase / serine-pyruvate transaminase: M8445_12970; 2-aminoadipate transaminase: M8445_05915.
Alternative to step 5: Glyoxylate => Glycine. L-Alanine + Glyoxylate <=> Pyruvate + Glycine (R00369, EC 2.6.1.44, 2.6.1.-). Catalysed by alanine-glyoxylate transaminase / serine-glyoxylate transaminase / serine-pyruvate transaminase: M8445_12970; 2-aminoadipate transaminase: M8445_05915.
6) Glycine <=> L-Serine. 5,10-Methylenetetrahydrofolate + Glycine + H2O <=> Tetrahydrofolate + L-Serine (R00945, EC 2.1.2.1). Catalysed by glycine hydroxymethyltransferase: M8445_06680.
7) L-Serine + Glyoxylate <=> Hydroxypyruvate + Glycine (R00588, EC 2.6.1.45). Catalysed by alanine-glyoxylate transaminase / serine-glyoxylate transaminase / serine-pyruvate transaminase: M8445_12970.
8) Hydroxypyruvate <=> D-Glycerate. Reaction R01388 or R01392. No gene is listed for this step.
9) D-Glycerate <=> 3-Phospho-D-glycerate. Reaction R01514. No gene is listed for this step.
10) From the product of step 7: Glycine <=> Ammonia. Glycine + Tetrahydrofolate + NAD+ <=> 5,10-Methylenetetrahydrofolate + Ammonia + CO2 + NADH + H+ (R01221, EC 1.4.1.27). Catalysed by glycine cleavage system P protein (glycine dehydrogenase): gcvP (M8445_08065); dihydrolipoyl dehydrogenase: lpdA (M8445_03325), lpdA (M8445_06000); glycine cleavage system T protein (aminomethyltransferase): gcvT (M8445_08075); glycine cleavage system H protein: gcvH (M8445_08070).

Ornithine-ammonia cycle (module M00978, partly present)
1) Ammonia <=> L-Glutamine. ATP + L-Glutamate + Ammonia <=> ADP + Orthophosphate + L-Glutamine (R00253, EC 6.3.1.2). Catalysed by glutamine synthetase: glnA (M8445_10565), M8445_10570.
2) L-Glutamine <=> Carbamoyl phosphate. 2 ATP + L-Glutamine + HCO3- + H2O <=> 2 ADP + Orthophosphate + L-Glutamate + Carbamoyl phosphate (R00575, EC 6.3.5.5). Catalysed by carbamoyl-phosphate synthase large subunit: carB (M8445_04700); carbamoyl-phosphate synthase small subunit: carA (M8445_04625).
3) Carbamoyl phosphate <=> L-Citrulline. Carbamoyl phosphate + L-Ornithine <=> Orthophosphate + L-Citrulline (R01398, EC 2.1.3.3). Catalysed by ornithine carbamoyltransferase: argF (M8445_01490).
4) L-Citrulline <=> N-(L-Arginino)succinate. ATP + L-Citrulline + L-Aspartate <=> AMP + Diphosphate + N-(L-Arginino)succinate (R01954, EC 6.3.4.5). Catalysed by argininosuccinate synthase: M8445_04675.
5) N-(L-Arginino)succinate <=> L-Arginine. N-(L-Arginino)succinate <=> Fumarate + L-Arginine (R01086, EC 4.3.2.1). Catalysed by argininosuccinate lyase: argH (M8445_04655).
6) L-Arginine <=> CO2 + Ammonia. Reaction R13308. No gene is listed for this step.

Pantothenate biosynthesis, valine/L-aspartate => pantothenate (module M00119, partly present)
1) L-Valine <=> 3-Methyl-2-oxobutanoic acid. Reaction R01214 (M8445_09550), as in step 5 of module M00019.
2) 3-Methyl-2-oxobutanoic acid <=> 2-Dehydropantoate. 5,10-Methylenetetrahydrofolate + 3-Methyl-2-oxobutanoic acid + H2O <=> Tetrahydrofolate + 2-Dehydropantoate (R01226, EC 2.1.2.11). Catalysed by 3-methyl-2-oxobutanoate hydroxymethyltransferase: panB (M8445_02930).
3) 2-Dehydropantoate <=> (R)-Pantoate. Reaction R02472. No gene is listed for this step.
4) New starting compound: L-Aspartate <=> beta-Alanine. L-Aspartate <=> beta-Alanine + CO2 (R00489, EC 4.1.1.11). Catalysed by aspartate 1-decarboxylase: M8445_00220.
5) (R)-Pantoate + beta-Alanine <=> Pantothenate. ATP + (R)-Pantoate + beta-Alanine <=> AMP + Diphosphate + Pantothenate (R02473, EC 6.3.2.1). Catalysed by pantoate--beta-alanine ligase: panC (M8445_14635).

Zeaxanthin biosynthesis, lycopene => beta-carotene => zeaxanthin (module M01045, partly present)
1) Lycopene <=> gamma-Carotene (R05341, EC 5.5.1.19). Catalysed by lycopene beta-cyclase: M8445_14530; lycopene beta-cyclase: M8445_03635.
2) gamma-Carotene <=> beta-Carotene (R03824, EC 5.5.1.19). Catalysed by lycopene beta-cyclase: M8445_14530; lycopene beta-cyclase: M8445_03635.
3) beta-Carotene <=> beta-Cryptoxanthin. Reaction R07558. No gene is listed for this step.
4) beta-Cryptoxanthin <=> Zeaxanthin. Reaction R07559. No gene is listed for this step.

Further reactions
3-Oxo-OPC8-CoA <=> OPC6-CoA. OPC6-CoA + Acetyl-CoA <=> CoA + 3-Oxo-OPC8-CoA (R07891, EC 2.3.1.16). Catalysed by acetyl-CoA acyltransferase: M8445_00615.
3-Oxo-OPC6-CoA <=> OPC4-CoA. OPC4-CoA + Acetyl-CoA <=> CoA + 3-Oxo-OPC6-CoA (R07895, EC 2.3.1.16). Catalysed by acetyl-CoA acyltransferase: M8445_00615.
3-Oxo-OPC4-CoA <=> (+)-7-Isojasmonic acid CoA. (+)-7-Isojasmonic acid CoA + Acetyl-CoA <=> CoA + 3-Oxo-OPC4-CoA (R07899, EC 2.3.1.16). Catalysed by acetyl-CoA acyltransferase: M8445_00615.
Acetyl-CoA <=> Acetoacetyl-CoA. 2 Acetyl-CoA <=> CoA + Acetoacetyl-CoA (R00238, EC 2.3.1.16, 2.3.1.9). Catalysed by acetyl-CoA C-acetyltransferase: M8445_08650, M8445_10995, M8445_11330; acetyl-CoA acyltransferase: M8445_00615.
trans-Anhydromevalonate 5-phosphate <=> Isopentenyl phosphate. trans-Anhydromevalonate 5-phosphate <=> Isopentenyl phosphate + CO2 (R12895, EC 4.1.1.126). Catalysed by flavin prenyltransferase: M8445_05330.
(1R,6R)-6-Hydroxy-2-succinylcyclohexa-2,4-diene-1-carboxylate <=> 2-Succinylbenzoate. 2-Succinylbenzoate + H2O <=> (1R,6R)-6-Hydroxy-2-succinylcyclohexa-2,4-diene-1-carboxylate (R04031, EC 4.2.1.113). Catalysed by o-succinylbenzoate synthase: menC (M8445_07520).
1,4-Dihydroxy-2-naphthoyl-CoA <=> 1,4-Dihydroxy-2-naphthoate. 1,4-Dihydroxy-2-naphthoyl-CoA + H2O <=> 1,4-Dihydroxy-2-naphthoate + CoA (R07262, EC 3.1.2.28). Catalysed by 1,4-dihydroxy-2-naphthoyl-CoA hydrolase: M8445_04820.
Demethylmenaquinol <=> Menaquinol. Demethylmenaquinol + S-Adenosyl-L-methionine <=> Menaquinol + S-Adenosyl-L-homocysteine (R09736, EC 2.1.1.163). Catalysed by demethylmenaquinone methyltransferase / 2-methoxy-6-polyprenyl-1,4-benzoquinol methylase: ubiE (M8445_05965).
4-Hydroxybenzoate + all-trans-Polyprenyl diphosphate <=> 4-Hydroxy-3-polyprenylbenzoate. all-trans-Polyprenyl diphosphate + 4-Hydroxybenzoate <=> 4-Hydroxy-3-polyprenylbenzoate + Diphosphate (R05000, EC 2.5.1.39). Catalysed by 4-hydroxybenzoate polyprenyltransferase: ubiA (M8445_06135).
4-Hydroxy-3-polyprenylbenzoate <=> 2-Polyprenylphenol. 2-Polyprenylphenol + CO2 <=> 4-Hydroxy-3-polyprenylbenzoate (R04985, EC 4.1.1.98). Catalysed by 4-hydroxy-3-polyprenylbenzoate decarboxylase: M8445_06100; flavin prenyltransferase: M8445_05330.
2-Methoxy-6-all-trans-polyprenyl-1,4-benzoquinol <=> 5-Methoxy-2-methyl-3-(all-trans-polyprenyl)benzene-1,4-diol. S-Adenosyl-L-methionine + 2-Methoxy-6-all-trans-polyprenyl-1,4-benzoquinol <=> S-Adenosyl-L-homocysteine + 5-Methoxy-2-methyl-3-(all-trans-polyprenyl)benzene-1,4-diol (R09737, EC 2.1.1.201). Catalysed by demethylmenaquinone methyltransferase / 2-methoxy-6-polyprenyl-1,4-benzoquinol methylase: ubiE.
D-Fructose 6-phosphate <=> D-Mannose 6-phosphate. D-Mannose 6-phosphate <=> D-Fructose 6-phosphate (R00772, EC 5.3.1.8). Catalysed by mannose-6-phosphate isomerase: M8445_16175.
D-Mannose 1-phosphate <=> GDP-mannose. GTP + D-Mannose 1-phosphate <=> Diphosphate + GDP-mannose (R00885, EC 2.7.7.13). Catalysed by mannose-1-phosphate guanylyltransferase: M8445_15160.
Anthraniloyl-CoA <=> 2-Methylquinolin-4-ol. Anthraniloyl-CoA + 2 Malonyl-CoA <=> 2-Methylquinolin-4-ol + 3 CO2 + 3 CoA (R12049, EC 2.3.1.-). Catalysed by acyl carrier protein: acpP (M8445_08425).
Indoleglycerol phosphate <=> Indole. Indoleglycerol phosphate <=> Indole + D-Glyceraldehyde 3-phosphate (R02340, EC 4.2.1.20). Catalysed by tryptophan synthase alpha chain: trpA; tryptophan synthase beta chain: trpB.
L-Methionine <=> S-Adenosyl-L-methionine. Orthophosphate + Diphosphate + S-Adenosyl-L-methionine <=> ATP + L-Methionine + H2O (R00177, EC 2.5.1.6). Catalysed by S-adenosylmethionine synthetase: metK (M8445_06190).
meso-2,6-Diaminoheptanedioate <=> L-Lysine. meso-2,6-Diaminoheptanedioate <=> L-Lysine + CO2 (R00451, EC 4.1.1.20). Catalysed by diaminopimelate decarboxylase: lysA (M8445_10385).
delta-Carotene <=> alpha-Carotene (R06962, EC 5.5.1.19). Catalysed by lycopene beta-cyclase: M8445_14530.
Chorismate <=> Prephenate (R01715, EC 5.4.99.5). Catalysed by 3-deoxy-7-phosphoheptulonate synthase / chorismate mutase: M8445_09800.
Prephenate <=> Phenylpyruvate. Prephenate <=> Phenylpyruvate + H2O + CO2 (R01373, EC 4.2.1.51). Catalysed by prephenate dehydratase: M8445_13865.
Phenylpyruvate <=> L-Phenylalanine. L-Phenylalanine + 2-Oxoglutarate <=> Phenylpyruvate + L-Glutamate (R00694, EC 2.6.1.1, 2.6.1.9). Catalysed by aspartate aminotransferase: M8445_13110; histidinol-phosphate aminotransferase: hisC, M8445_15610.
Siroheme <=> 12,18-Didecarboxysiroheme. Siroheme <=> 12,18-Didecarboxysiroheme + 2 CO2 (R12000, EC 4.1.1.111). Catalysed by siroheme decarboxylase: M8445_05155.
L-Arogenate <=> L-Phenylalanine. L-Arogenate <=> L-Phenylalanine + H2O + CO2 (R00691, EC 4.2.1.51). Catalysed by prephenate dehydratase: M8445_13865.
O-Acetyl-L-serine + Hydrogen sulfide <=> L-Cysteine. O-Acetyl-L-serine + Hydrogen sulfide <=> L-Cysteine + Acetate (R00897, EC 2.5.1.47). Catalysed by cysteine synthase: cysK (M8445_00370).
trans,trans-Farnesyl diphosphate <=> all-trans-Octaprenyl diphosphate. trans,trans-Farnesyl diphosphate + 5 Isopentenyl diphosphate <=> all-trans-Octaprenyl diphosphate + 5 Diphosphate (R09248, EC 2.5.1.90). Catalysed by octaprenyl-diphosphate synthase: M8445_02910.
Acyl-carrier protein + Malonyl-CoA <=> Malonyl-[acyl-carrier protein]. Malonyl-CoA + Acyl-carrier protein <=> CoA + Malonyl-[acyl-carrier protein] (R01626, EC 2.3.1.39). Catalysed by [acyl-carrier-protein] S-malonyltransferase: fabD (M8445_08415).
Acetyl-CoA <=> Malonyl-CoA. ATP + Acetyl-CoA + HCO3- <=> ADP + Orthophosphate + Malonyl-CoA (R00742, EC 6.4.1.2). Catalysed by acetyl-CoA carboxylase, biotin carboxylase subunit: accC (M8445_07775); acetyl-CoA carboxylase carboxyl transferase subunit alpha: M8445_03105; acetyl-CoA carboxylase carboxyl transferase subunit beta: accD (M8445_03110); acetyl-CoA carboxylase biotin carboxyl carrier protein: accB (M8445_07780).
Acetaldehyde <=> Acetate. Acetaldehyde + NAD+ + H2O <=> Acetate + NADH + H+ (R00710, EC 1.2.1.3). Catalysed by aldehyde dehydrogenase (NAD+): M8445_07205.
